lane122s000721_shovill (franciscozorrilla/soil_auxo): Pyruvate metabolism
Organism: an organism or community that the file does not name
7 reactions and 7 genes.
The model file names no subsystems; reactions are grouped by the subsystem or pathway that their identifiers have in BiGG, VMH, KEGG or MetaCyc, so a group may be only a fragment of its pathway.

1. Acetaldehyde dehydrogenase (acetylating) (ACALD), EC 1.2.1.10
   Acetaldehyde + CoA + NAD+ <=> Acetyl-CoA + H+ + NADH  (cytosol)
   Genes: contig00061_10

2. Phosphotransacetylase (PTAr), EC 2.3.1.8
   Acetyl-CoA + Phosphate <=> Acetyl phosphate + CoA  (cytosol)
   Genes: contig00953_1

3. Acetate kinase (ACKr), EC 2.7.2.1, 2.7.2.15
   Acetate + ATP <=> Acetyl phosphate + ADP  (cytosol)
   Genes: contig00603_2

4. Acetyl-CoA synthetase (ACS), EC 6.2.1.1
   Acetate + ATP + CoA => Acetyl-CoA + AMP + Diphosphate  (cytosol)
   Genes: contig00112_8

5. D-lactate dehydrogenase (LDH_D), EC 1.1.1.28
   D-Lactate + NAD+ <=> H+ + NADH + Pyruvate  (cytosol)

6. Pyruvate flavodoxin oxidoreductase (PFOR), EC 1.2.7.-, 1.2.7.1
   CoA + Flavodoxin (oxidized) - obsolete + H+ + Pyruvate => Acetyl-CoA + CO2 + Flavodoxin (reduced) - obsolete  (cytosol)
   Genes: contig00721_3

7. Sodium transport out via ABC system (NAabcO), EC 3.6.3.15, 3.6.3.7
   ATP [cytosol] + H2O [cytosol] + Sodium [cytosol] => ADP [cytosol] + H+ [cytosol] + Sodium [extracellular space] + Phosphate [cytosol]
   Genes: contig00425_2 and contig00425_3

Genes: contig00061_10, contig00603_2, contig00112_8, contig00425_2, contig00425_3, contig00721_3, contig00953_1